Lipid Metabolism in an organism or community that the file does not name
Subsystem of SRR9222442.asm1 (Gibbons-Lab/2021_microbiome_course_data), a genome-scale metabolic model of an organism or community that the file does not name. It holds 8 reactions and 5 genes.
The model file names no subsystems; reactions are grouped by the subsystem or pathway that their identifiers have in BiGG, VMH, KEGG or MetaCyc, so a group may be only a fragment of its pathway.

- Dihydroxyacetone phosphate + H2O -> Dihydroxyacetone + Phosphate in the cytosol. Alkaline phosphatase, encoded by k141_193_7.
- ATP + (R)-Glycerate -> 3-Phospho-D-glycerate + ADP + H+ in the cytosol. Glycerate kinase, encoded by k141_834_112.
- Sn-Glycero-3-phosphocholine + H2O -> Choline + Glycerol 3-phosphate + H+ in the extracellular space. Glycerophosphodiester phosphodiesterase (Glycerophosphocholine), encoded by k141_1099_33.
- Glycerophosphoglycerol + H2O -> Glycerol 3-phosphate + Glycerol + H+ in the extracellular space. Glycerophosphodiester phosphodiesterase (Glycerophosphoethanolamine), encoded by k141_1099_33.
- Glycerophosphoserine + H2O -> Glycerol 3-phosphate + H+ + L-Serine in the extracellular space. Glycerophosphodiester phosphodiesterase (Glycerophosphoserine), encoded by k141_1099_33.
- Glycerophosphoglycerol [extracellular space] + H2O [cytosol] -> Glycerol 3-phosphate [cytosol] + Glycerol [cytosol] + H+ [cytosol]. Glycerophosphodiester phosphodiesterase (Glycerophosphoglycerol), encoded by k141_1099_33.
- ATP + Glycerol -> ADP + Glycerol 3-phosphate + H+ in the cytosol. Glycerol kinase (reversible), encoded by k141_111_41.
- H2O + Nicotinamide adenine dinucleotide <-> AMP + NMN + 2 H+ in the cytosol. NAD diphosphatase, peroxisomal, encoded by k141_185_95.

Genes: k141_193_7, k141_834_112, k141_111_41, k141_1099_33, k141_185_95